One subsystem of 1134454.3 (emmamglass/ProbioticsAndWomensHealth), a genome-scale metabolic model of Cutibacterium acnes HL096PA1: 11 reactions and 9 genes.
The model file names no subsystems; reactions are grouped by the subsystem or pathway that their identifiers have in BiGG, VMH, KEGG or MetaCyc, so a group may be only a fragment of its pathway.
The model names genes by KEGG entries, such as pac:PPA0806. These are probably homologs, not this organism's own genes.

- Maleylpyruvate <=> 3-Fumarylpyruvate in the cytosol. 3-Maleylpyruvate cis-trans-isomerase (EC 5.2.1.2, 5.2.1.4), encoded by pac:PPA0806.
- L-Adrenaline + H2O + O2 => H2O2 + Methanamine + 3,4-Dihydroxymandelaldehyde in the cytosol. Adrenaline Oxidase (EC 1.4.3.4), encoded by pak:HMPREF0675_3297.
- 3,4-Dihydroxymandelaldehyde + NADH + H+ <=> 3,4-Dihydroxyphenylethyleneglycol + NAD in the cytosol. 3,4-Dihydroxyphenylglycolaldehyde Reductase (EC 1.1.1.1), encoded by msg:MSMEI_6651 or kra:Krad_2224 or wei:EQG49_11970 or reh:H16_B1699 or bul:BW21_1944 or pac:PPA0539.
- L-Normetanephrine + H2O + O2 => 3-Methoxy-4-hydroxyphenylglycolaldehyde + NH3 + H2O2 in the cytosol. Normetanephrine Oxidase (EC 1.4.3.4), encoded by pak:HMPREF0675_3297.
- Dopamine + H2O + O2 => Protocatechuatealdehyde + NH3 + H2O2 in the cytosol. 4-(2-Aminoethyl)-1,2-benzenediol:oxygen (EC 1.4.3.21, 1.4.3.4, 1.4.3.6), encoded by pak:HMPREF0675_3297.
- Tyramine + H2O + O2 => 4-Hydroxyphenylacetaldehyde + NH3 + H2O2 in the cytosol. Tyramine:oxygen oxidoreductase(deaminating)(flavin-containing) (EC 1.4.3.21, 1.4.3.4, 1.4.3.6), encoded by pak:HMPREF0675_3297.
- L-Metanephrine + H2O + O2 => H2O2 + Methanamine + 3-Methoxy-4-hydroxyphenylglycolaldehyde in the cytosol. Metanephrine Oxidase (EC 1.4.3.4), encoded by pak:HMPREF0675_3297.
- 3-Methoxytyramine + H2O + O2 => 3-Methoxy-4-hydroxyphenylacetaldehyde + NH3 + H2O2 in the cytosol. 3-Methoxytyramine:Oxygen Oxidoreductase (Deaminating) (Copper-Containing) (EC 1.4.3.4), encoded by pak:HMPREF0675_3297.
- Arterenol + H2O + O2 => NH3 + H2O2 + 3,4-Dihydroxymandelaldehyde in the cytosol. Noradrenaline Oxidase (EC 1.4.3.4), encoded by pak:HMPREF0675_3297.
- 5-Carboxy-2-oxohept-3-enedioate + H+ => 2-Hydroxyhepta-2,4-dienedioate + CO2 in the cytosol. 5-Oxopent-3-ene-1,2,5-tricarboxylate carboxy-lyase (EC 4.1.1.68), encoded by say:TPY_2464.
- 2-Oxohept-3-enedioate <=> 2-Hydroxyhepta-2,4-dienedioate in the cytosol. rxn02885 (EC 5.3.2.M1, 5.3.3.-), encoded by say:TPY_2464.

Subsystem: Tyrosine metabolism